Organism: Homo sapiens
Category: Metabolite Pathway / Metabolic

## Reactions
1. NADH + Dihydroxyacetone phosphate + Hydrogen Ion => NAD + Glycerol 3-phosphate; catalyst: Glycerol-3-phosphate dehydrogenase [NAD(+)], cytoplasmic (GPD1)
2. Decanoyl-CoA + Glycerol 3-phosphate => Coenzyme A + LPA(10:0/0:0); catalyst: Glycerol-3-phosphate acyltransferase 1, mitochondrial (GPAM)
3. LPA(10:0/0:0) + Docosanoyl-CoA => Coenzyme A + PA(10:0/22:0); catalyst: 1-acyl-sn-glycerol-3-phosphate acyltransferase alpha (AGPAT1)
4. Water + PA(10:0/22:0) => DG(10:0/22:0/0:0) + Phosphate; catalyst: Phosphatidate phosphatase LPIN1 (LPIN1)
5. Anteisopentadecanoyl-CoA + DG(10:0/22:0/0:0) => Coenzyme A + TG(10:0/22:0/a-15:0); catalyst: Diacylglycerol O-acyltransferase 1 (DGAT1)

## Linked pathways
Glycolysis via Dihydroxyacetone phosphate

## Proteins
Glycerol-3-phosphate acyltransferase 1, mitochondrial (GPAM, Q9HCL2); Glycerol-3-phosphate dehydrogenase [NAD(+)], cytoplasmic (GPD1, P21695); 1-acyl-sn-glycerol-3-phosphate acyltransferase alpha (AGPAT1, Q99943); Diacylglycerol O-acyltransferase 1 (DGAT1, O75907); Phosphatidate phosphatase LPIN1 (LPIN1, Q14693)

## Metabolites
Anteisopentadecanoyl-CoA; Coenzyme A; DG(10:0/22:0/0:0); Decanoyl-CoA; Dihydroxyacetone phosphate; Docosanoyl-CoA; Glycerol 3-phosphate; Hydrogen Ion; LPA(10:0/0:0); NAD; NADH; PA(10:0/22:0); Phosphate; TG(10:0/22:0/a-15:0); Water

## Summary
A triglyceride (TG, triacylglycerol, TAG, or triacylglyceride) is an ester derived from glycerol and three fatty acids. Triglycerides are the main constituents of body fat in humans and other animals, as well as vegetable fat. They are also present in the blood to enable the bidirectional transference of adipose fat and blood glucose from the liver, and are a major component of human skin oils. (Wikipedia) De novo biosynthesis of triglycerides is also known as the phosphatidic acid pathway, and it is mainly associated with the liver and adipose tissue. All membrane-localized enzymes are coloured dark green in the image. First, dihydroxyacetone phosphate (or glycerone phosphate) from glycolysis is used by the cytosolic enzyme glycerol-3-phosphate dehydrogenase [NAD(+)] to synthesize sn-glycerol 3-phosphate. Second, the mitochondrial outer membrane enzyme glycerol-3-phosphate acyltransferase esterifies an acyl-group to the sn-1 position of sn-glycerol 3-phosphate to form 1-acyl-sn-glycerol 3-phosphate (lysophosphatidic acid or LPA). The next three steps are localized to the endoplasmic reticulum membrane. The enzyme 1-acyl-sn-glycerol-3-phosphate acyltransferase converts LPA into phosphatidic acid (1,2-diacyl-sn-glycerol 3-phosphate) by esterifying an acyl-group to the sn-2 position of the glycerol backbone. Next, magnesium-dependent phosphatidate phosphatase catalyzes the conversion of phosphatidic acid into diacylglycerol. Last, the enzyme diacylglycerol O-acyltransferase synthesizes triacylglycerol from diacylglycerol and a fatty acyl-CoA.

## References
PMID 18238778, PMID 21873652, PMID 16214399, PMID 8944226, PMID 24549054, PMID 7772607, PMID 14702039, PMID 17974005

Pathway: De Novo Triacylglycerol Biosynthesis TG(10:0/22:0/a-15:0) (SMP0031889, PW032788)